One subsystem of KBase model GCF_000011705.1, a genome-scale metabolic model of Burkholderia mallei ATCC 23344: 7 reactions and 7 genes.
The model file names no subsystems; reactions are grouped by the subsystem or pathway that their identifiers have in BiGG, VMH, KEGG or MetaCyc, so a group may be only a fragment of its pathway.

- Glucose-1-phosphate + TTP ⇌ PPi + dTDPglucose in the cytosol. dTTP:alpha-D-glucose-1-phosphate thymidylyltransferase (EC 2.7.7.24), encoded by BMA1989. KEGG R02328.
- dTDPglucose → H2O + dTDP-4-oxo-6-deoxy-D-glucose in the cytosol. dTDPglucose 4,6-hydro-lyase (EC 4.2.1.46), encoded by BMA1990. KEGG R06513.
- dTDP-4-oxo-6-deoxy-D-glucose ⇌ dTDP-4-oxo-L-rhamnose in the cytosol. dTDP-4-dehydro-6-deoxy-D-glucose 3,5-epimerase (EC 5.1.3.13), encoded by BMA1988. KEGG R06514.
- NADP + dTDP-rhamnose ⇌ NADPH + H+ + dTDP-4-oxo-L-rhamnose in the cytosol. dTDP-6-deoxy-L-mannose:NADP+ 4-oxidoreductase (EC 1.1.1.133), encoded by BMA1987. KEGG R02777.
- H2O + Inositol 3-phosphate → Phosphate + L-Inositol in the cytosol. 1D-myo-Inositol 3-phosphate phosphohydrolase (EC 3.1.3.25), encoded by BMA1664. KEGG R01187.
- NAD + L-Inositol ⇌ NADH + H+ + 2-Inosose in the cytosol. myo-Inositol:NAD+ 2-oxidoreductase (EC 1.1.1.18), encoded by BMA0918. KEGG R01183.
- ATP + D-Glucose ⇌ ADP + H+ + D-glucose-6-phosphate in the cytosol. ATP:D-glucose 6-phosphotransferase (EC 2.7.1.1, 2.7.1.2), encoded by BMA2132. KEGG R00299.

Genes: BMA1988, BMA1990, BMA0918, BMA1989, BMA1664, BMA2132, BMA1987

Subsystem: Streptomycin biosynthesis